De Novo Triacylglycerol Biosynthesis TG(i-21:0/18:0/i-22:0) (SMP0107680, PW108721)

Organism: Rattus norvegicus
Category: Metabolic

Summary:
A triglyceride (TG, triacylglycerol, TAG, or triacylglyceride) is an ester derived from glycerol and three fatty acids. Triglycerides are the main constituents of body fat in humans and other animals, as well as vegetable fat. They are also present in the blood to enable the bidirectional transference of adipose fat and blood glucose from the liver, and are a major component of human skin oils (Wikipedia). De novo biosynthesis of triglycerides is also known as the phosphatidic acid pathway, and it is mainly associated with the liver and adipose tissue. All membrane-localized enzymes are coloured dark green in the image. First, dihydroxyacetone phosphate (or glycerone phosphate) from glycolysis is used by the cytosolic enzyme glycerol-3-phosphate dehydrogenase [NAD(+)] to synthesize sn-glycerol 3-phosphate. Second, the mitochondrial outer membrane enzyme glycerol-3-phosphate acyltransferase esterifies an acyl-group to the sn-1 position of sn-glycerol 3-phosphate to form 1-acyl-sn-glycerol 3-phosphate (lysophosphatidic acid or LPA). The next three steps are localized to the endoplasmic reticulum membrane. The enzyme 1-acyl-sn-glycerol-3-phosphate acyltransferase converts LPA into phosphatidic acid (1,2-diacyl-sn-glycerol 3-phosphate) by esterifying an acyl-group to the sn-2 position of the glycerol backbone. Next, magnesium-dependent phosphatidate phosphatase catalyzes the conversion of phosphatidic acid into diacylglycerol. Last, the enzyme diacylglycerol O-acyltransferase synthesizes triacylglycerol from diacylglycerol and a fatty acyl-CoA.

Proteins:
Glycerol-3-phosphate dehydrogenase [NAD(+)] (Gpd1l, D3ZAP9); Glycerol-3-phosphate acyltransferase 2, mitochondrial (Gpat2, D3ZI76); 1-acylglycerol-3-phosphate O-acyltransferase 1; Lipin 2; Diacylglycerol O-acyltransferase 1 (Dgat1, Q9ERM3)

Metabolites:
Coenzyme A; DG(i-21:0/18:0/0:0); Dihydroxyacetone phosphate; Glycerol 3-phosphate; Hydrogen Ion; Isodocosanoyl-CoA; Isoheneicosanoyl-CoA; LPA(i-21:0/0:0); NAD; NADH; PA(i-21:0/18:0); Phosphate; Stearoyl-CoA; TG(i-21:0/18:0/i-22:0); Water

Reactions and transport:
1. NADH + Dihydroxyacetone phosphate + Hydrogen Ion => NAD + Glycerol 3-phosphate; catalysed by Glycerol-3-phosphate dehydrogenase [NAD(+)], cytoplasmic (Gpd1l)
2. Isoheneicosanoyl-CoA + Glycerol 3-phosphate => Coenzyme A + LPA(i-21:0/0:0); catalysed by Glycerol-3-phosphate acyltransferase 2, mitochondrial (Gpat2)
3. Transport: LPA(i-21:0/0:0) [Mitochondrial Outer Membrane] => LPA(i-21:0/0:0) [Endoplasmic Reticulum Membrane]
4. Stearoyl-CoA + LPA(i-21:0/0:0) => Coenzyme A + PA(i-21:0/18:0); catalysed by 1-acylglycerol-3-phosphate O-acyltransferase 1
5. Water + PA(i-21:0/18:0) => DG(i-21:0/18:0/0:0) + Phosphate; catalysed by Lipin 2
6. DG(i-21:0/18:0/0:0) + Isodocosanoyl-CoA => Coenzyme A + TG(i-21:0/18:0/i-22:0); catalysed by Diacylglycerol O-acyltransferase (Dgat1)

Linked pathways:
Glycolysis via Dihydroxyacetone phosphate